One subsystem of 1319.3 (emmamglass/Bacterial_Pathogens_GENRE_Database), a genome-scale metabolic model of Streptococcus sp. 'group B': 4 reactions and 5 genes.
The model file names no subsystems; reactions are grouped by the subsystem or pathway that their identifiers have in BiGG, VMH, KEGG or MetaCyc, so a group may be only a fragment of its pathway.
Gene identifiers with a prefix, such as sag:SAG0428, appear to be sequence matches in KEGG and can belong to other species.

- cis-3-Chloro-2-propene-1-ol + NAD <-> cis-3-Chloroallyl aldehyde + NADH + H+ in the cytosol. cis-3-Chloro-2-propene-1-ol:NAD+ oxidoreductase (EC 1.1.1.1), encoded by sag:SAG0428 or sagt:GBSCOH1_0053 or sag:SAG0054 or std:SPPN_10495.
- PCE + H+ <-> TCE + Cl- in the cytosol. rxn03790 (EC 1.97.1.8), encoded by sult:FA592_00015.
- H+ + TCE <-> cis-1,2-Dichloroethene + Cl- in the cytosol. rxn03792 (EC 1.97.1.8), encoded by sult:FA592_00015.
- H+ + TCE <-> trans-1,2-Dichloroethene + Cl- in the cytosol. rxn03791 (EC 1.97.1.8), encoded by sult:FA592_00015.

Genes: sag:SAG0428, sagt:GBSCOH1_0053, sag:SAG0054, std:SPPN_10495, sult:FA592_00015

Subsystem: Chloroalkane and chloroalkene degradation